One subsystem of Lactobacillus plantarum strain 10CH (Tjmoutinho/Lactobacillus), a genome-scale metabolic model of Lactiplantibacillus plantarum: 18 reactions and 18 genes.
The model file names no subsystems; reactions are grouped by the subsystem or pathway that their identifiers have in BiGG, VMH, KEGG or MetaCyc, so a group may be only a fragment of its pathway.

- Acetyl-CoA + L-Serine -> CoA + O-Acetyl-L-serine in the cytosol. acetyl-CoA:L-serine O-acetyltransferase (EC 2.3.1.30), encoded by 1590_._385_._peg_._1124.
- H2O + 5-Methylthioadenosine <-> Adenine + 5-Methylthio-D-ribose in the cytosol. Methylthioadenosine methylthioribohydrolase (EC 3.2.2.16, 3.2.2.9), encoded by 1590_._385_._peg_._2724 and 1590_._385_._peg_._2724.
- H2O + S-Adenosyl-homocysteine <-> Adenine + S-Ribosylhomocysteine in the cytosol. S-Adenosyl-L-homocysteine homocysteinylribohydrolase (EC 3.2.2.9), encoded by 1590_._385_._peg_._2724 and 1590_._385_._peg_._2724.
- H2O + L-Cysteine -> NH3 + Pyruvate + H+ + H2S in the cytosol. L-Cysteine hydrogen-sulfide-lyase (deaminating; pyruvate-forming) (EC 4.1.99.1, 4.4.1.1, 4.4.1.28), encoded by 1590_._385_._peg_._1125.
- H2S + O-Succinyl-L-homoserine -> Succinate + Homocysteine in the cytosol. O4-succinyl-L-homoserine:hydrogen sulfide S-(3-amino-3-carboxypropyl)transferase (EC 2.5.1.-, 2.5.1.48), encoded by 1590_._385_._peg_._595.
- S-Adenosyl-L-methionine + Homocysteine -> S-Adenosyl-homocysteine + L-Methionine + H+ in the cytosol. S-Adenosyl-L-methionine:L-homocysteine S-methyltransferase (EC 2.1.1.10), encoded by 1590_._385_._peg_._903.
- H2O + S-Adenosyl-homocysteine <-> Homocysteine + Adenosine in the cytosol. S-Adenosyl-L-homocysteine hydrolase (EC 3.3.1.1), encoded by 1590_._385_._peg_._1024.
- Homocysteine + 5-Methyltetrahydropteroyltri-L-glutamate <-> L-Methionine + Tetrahydropteroyltri-L-glutamate in the cytosol. 5-Methyltetrahydropteroyltri-L-glutamate:L-homocysteine S-methyltransferase (EC 2.1.1.14), encoded by 1590_._385_._peg_._1561 or 1590_._385_._peg_._2238.
- H2O + ATP + L-Methionine -> Phosphate + PPi + S-Adenosyl-L-methionine + H+ in the cytosol. ATP:L-methionine S-adenosyltransferase (EC 2.5.1.6), encoded by 1590_._385_._peg_._900.
- L-Glutamate + 4-methylthio 2-oxobutyrate <-> 2-Oxoglutarate + L-Methionine in the cytosol. 2-keto-4-methylthiobutyrate transamination (EC 2.6.1.5, 2.6.1.57), encoded by 1590_._385_._peg_._1209.
- Homocysteine + 5-Methyltetrahydrofolate -> L-Methionine + Tetrahydrofolate in the cytosol. 5-Methyltetrahydrofolate:L-homocysteine S-methyltransferase (EC 2.1.1.13), no gene assigned.
- H2S + O-Acetyl-L-homoserine -> Acetate + Homocysteine in the cytosol. O-acetyl-L-homoserine:hydrogen sulfide S-(3-amino-3-carboxypropyl)transferase (EC 2.5.1.49, 4.2.99.10), encoded by 1590_._385_._peg_._595.
- L-Cysteine + O-Acetyl-L-homoserine <-> Acetate + H+ + Cystathionine in the cytosol. O-Acetyl-L-homoserine succinate-lyase (adding cysteine) (EC 2.5.1.48), encoded by 1590_._385_._peg_._23.
- Acetyl-CoA + L-Homoserine -> CoA + O-Acetyl-L-homoserine in the cytosol. Acetyl-CoA:L-homoserine O-acetyltransferase (EC 2.3.1.31), encoded by 1590_._385_._peg_._1370.
- H2S2O3 + O-Acetyl-L-homoserine + trdrd -> Acetate + H+ + Sulfite + Homocysteine + trdox in the cytosol. O-acetyl-L-homoserine acetate-lyase (L-homocysteine forming), encoded by 1590_._385_._peg_._595.
- NAD + 3-Mercaptolactate <-> NADH + H+ + Mercaptopyruvate in the cytosol. 3-Mercaptolactate:NAD+ oxidoreductase (EC 1.1.1.27), encoded by 1590_._385_._peg_._1217 or 1590_._385_._peg_._1377 or 1590_._385_._peg_._2000 or 1590_._385_._peg_._453 or 1590_._385_._peg_._757.
- Succinyl-CoA + L-Homoserine -> CoA + O-Succinyl-L-homoserine in the cytosol. Succinyl-CoA:L-homoserine O-succinyltransferase (EC 2.3.1.46), encoded by 1590_._385_._peg_._594.
- H2O + O-Succinyl-L-homoserine -> NH3 + Succinate + H+ + 2-Oxobutyrate in the cytosol. O-Succinyl-L-homoserine succinate-lyase (deaminating; 2-oxobutanoate-forming) (EC 2.5.1.48, 4.3.1.-), encoded by 1590_._385_._peg_._23.

Genes: 1590_._385_._peg_._1124, 1590_._385_._peg_._2724, 1590_._385_._peg_._903, 1590_._385_._peg_._595, 1590_._385_._peg_._1561, 1590_._385_._peg_._2238, 1590_._385_._peg_._1125, 1590_._385_._peg_._900, 1590_._385_._peg_._23, 1590_._385_._peg_._1370, 1590_._385_._peg_._1217, 1590_._385_._peg_._1377, 1590_._385_._peg_._2000, 1590_._385_._peg_._453, 1590_._385_._peg_._757, 1590_._385_._peg_._1209, 1590_._385_._peg_._1024, 1590_._385_._peg_._594

Subsystem: Cysteine and methionine metabolism